Rhodosporidium toruloides-GEM_v1.3.0 (ranaabarghout/kinGEMs): Transport (part 8 of 8)
Organism: Rhodotorula toruloides NP11
1567 reactions and 129 genes.
The model file names no subsystems; reactions are grouped by the subsystem or pathway that their identifiers have in BiGG, VMH, KEGG or MetaCyc, so a group may be only a fragment of its pathway.

1403. t_0713_reverse
   phosphatidate (1-16:0, 2-18:2) [vacuolar membrane] -> phosphatidate (1-16:0, 2-18:2) [endoplasmic reticulum membrane]

1404. phosphatidate (1-16:0, 2-18:2) transport, ER membrane-lipid particle (t_0719)
   phosphatidate (1-16:0, 2-18:2) [endoplasmic reticulum membrane] -> phosphatidate (1-16:0, 2-18:2) [lipid particle]

1405. t_0719_reverse
   phosphatidate (1-16:0, 2-18:2) [lipid particle] -> phosphatidate (1-16:0, 2-18:2) [endoplasmic reticulum membrane]

1406. phosphatidate (1-16:0, 2-18:3) transport, ER membrane-cell envelope (t_0696)
   phosphatidate (1-16:0, 2-18:3) [endoplasmic reticulum membrane] -> phosphatidate (1-16:0, 2-18:3) [cell envelope]

1407. t_0696_reverse
   phosphatidate (1-16:0, 2-18:3) [cell envelope] -> phosphatidate (1-16:0, 2-18:3) [endoplasmic reticulum membrane]

1408. phosphatidate (1-16:0, 2-18:3) transport, ER membrane-Golgi membrane (t_0702)
   phosphatidate (1-16:0, 2-18:3) [endoplasmic reticulum membrane] -> phosphatidate (1-16:0, 2-18:3) [Golgi membrane]

1409. t_0702_reverse
   phosphatidate (1-16:0, 2-18:3) [Golgi membrane] -> phosphatidate (1-16:0, 2-18:3) [endoplasmic reticulum membrane]

1410. phosphatidate (1-16:0, 2-18:3) transport, ER membrane-mitochondrial membrane (t_0708)
   phosphatidate (1-16:0, 2-18:3) [endoplasmic reticulum membrane] -> phosphatidate (1-16:0, 2-18:3) [mitochondrial membrane]

1411. t_0708_reverse
   phosphatidate (1-16:0, 2-18:3) [mitochondrial membrane] -> phosphatidate (1-16:0, 2-18:3) [endoplasmic reticulum membrane]

1412. phosphatidate (1-16:0, 2-18:3) transport, ER membrane-vacuolar membrane (t_0714)
   phosphatidate (1-16:0, 2-18:3) [endoplasmic reticulum membrane] -> phosphatidate (1-16:0, 2-18:3) [vacuolar membrane]

1413. t_0714_reverse
   phosphatidate (1-16:0, 2-18:3) [vacuolar membrane] -> phosphatidate (1-16:0, 2-18:3) [endoplasmic reticulum membrane]

1414. phosphatidate (1-16:0, 2-18:3) transport, ER membrane-lipid particle (t_0720)
   phosphatidate (1-16:0, 2-18:3) [endoplasmic reticulum membrane] -> phosphatidate (1-16:0, 2-18:3) [lipid particle]

1415. t_0720_reverse
   phosphatidate (1-16:0, 2-18:3) [lipid particle] -> phosphatidate (1-16:0, 2-18:3) [endoplasmic reticulum membrane]

1416. phosphatidate (1-18:0, 2-18:2) transport, ER membrane-cell envelope (t_0698)
   phosphatidate (1-18:0, 2-18:2) [endoplasmic reticulum membrane] -> phosphatidate (1-18:0, 2-18:2) [cell envelope]

1417. t_0698_reverse
   phosphatidate (1-18:0, 2-18:2) [cell envelope] -> phosphatidate (1-18:0, 2-18:2) [endoplasmic reticulum membrane]

1418. phosphatidate (1-18:0, 2-18:2) transport, ER membrane-Golgi membrane (t_0704)
   phosphatidate (1-18:0, 2-18:2) [endoplasmic reticulum membrane] -> phosphatidate (1-18:0, 2-18:2) [Golgi membrane]

1419. t_0704_reverse
   phosphatidate (1-18:0, 2-18:2) [Golgi membrane] -> phosphatidate (1-18:0, 2-18:2) [endoplasmic reticulum membrane]

1420. phosphatidate (1-18:0, 2-18:2) transport, ER membrane-mitochondrial membrane (t_0710)
   phosphatidate (1-18:0, 2-18:2) [endoplasmic reticulum membrane] -> phosphatidate (1-18:0, 2-18:2) [mitochondrial membrane]

1421. t_0710_reverse
   phosphatidate (1-18:0, 2-18:2) [mitochondrial membrane] -> phosphatidate (1-18:0, 2-18:2) [endoplasmic reticulum membrane]

1422. phosphatidate (1-18:0, 2-18:2) transport, ER membrane-vacuolar membrane (t_0716)
   phosphatidate (1-18:0, 2-18:2) [endoplasmic reticulum membrane] -> phosphatidate (1-18:0, 2-18:2) [vacuolar membrane]

1423. t_0716_reverse
   phosphatidate (1-18:0, 2-18:2) [vacuolar membrane] -> phosphatidate (1-18:0, 2-18:2) [endoplasmic reticulum membrane]

1424. phosphatidate (1-18:0, 2-18:2) transport, ER membrane-lipid particle (t_0722)
   phosphatidate (1-18:0, 2-18:2) [endoplasmic reticulum membrane] -> phosphatidate (1-18:0, 2-18:2) [lipid particle]

1425. t_0722_reverse
   phosphatidate (1-18:0, 2-18:2) [lipid particle] -> phosphatidate (1-18:0, 2-18:2) [endoplasmic reticulum membrane]

1426. phosphatidate (1-18:0, 2-18:3) transport, ER membrane-cell envelope (t_0699)
   phosphatidate (1-18:0, 2-18:3) [endoplasmic reticulum membrane] -> phosphatidate (1-18:0, 2-18:3) [cell envelope]

1427. t_0699_reverse
   phosphatidate (1-18:0, 2-18:3) [cell envelope] -> phosphatidate (1-18:0, 2-18:3) [endoplasmic reticulum membrane]

1428. phosphatidate (1-18:0, 2-18:3) transport, ER membrane-Golgi membrane (t_0705)
   phosphatidate (1-18:0, 2-18:3) [endoplasmic reticulum membrane] -> phosphatidate (1-18:0, 2-18:3) [Golgi membrane]

1429. t_0705_reverse
   phosphatidate (1-18:0, 2-18:3) [Golgi membrane] -> phosphatidate (1-18:0, 2-18:3) [endoplasmic reticulum membrane]

1430. phosphatidate (1-18:0, 2-18:3) transport, ER membrane-mitochondrial membrane (t_0711)
   phosphatidate (1-18:0, 2-18:3) [endoplasmic reticulum membrane] -> phosphatidate (1-18:0, 2-18:3) [mitochondrial membrane]

1431. t_0711_reverse
   phosphatidate (1-18:0, 2-18:3) [mitochondrial membrane] -> phosphatidate (1-18:0, 2-18:3) [endoplasmic reticulum membrane]

1432. phosphatidate (1-18:0, 2-18:3) transport, ER membrane-vacuolar membrane (t_0717)
   phosphatidate (1-18:0, 2-18:3) [endoplasmic reticulum membrane] -> phosphatidate (1-18:0, 2-18:3) [vacuolar membrane]

1433. t_0717_reverse
   phosphatidate (1-18:0, 2-18:3) [vacuolar membrane] -> phosphatidate (1-18:0, 2-18:3) [endoplasmic reticulum membrane]

1434. phosphatidate (1-18:0, 2-18:3) transport, ER membrane-lipid particle (t_0723)
   phosphatidate (1-18:0, 2-18:3) [endoplasmic reticulum membrane] -> phosphatidate (1-18:0, 2-18:3) [lipid particle]

1435. t_0723_reverse
   phosphatidate (1-18:0, 2-18:3) [lipid particle] -> phosphatidate (1-18:0, 2-18:3) [endoplasmic reticulum membrane]

1436. phosphatidylcholine (1-16:0, 2-18:2) transport, ER membrane-cell envelope (t_0725)
   phosphatidylcholine (1-16:0, 2-18:2) [endoplasmic reticulum membrane] -> phosphatidylcholine (1-16:0, 2-18:2) [cell envelope]

1437. t_0725_reverse
   phosphatidylcholine (1-16:0, 2-18:2) [cell envelope] -> phosphatidylcholine (1-16:0, 2-18:2) [endoplasmic reticulum membrane]

1438. phosphatidylcholine (1-16:0, 2-18:2) transport, ER membrane-lipid particle (t_0731)
   phosphatidylcholine (1-16:0, 2-18:2) [endoplasmic reticulum membrane] -> phosphatidylcholine (1-16:0, 2-18:2) [lipid particle]

1439. t_0731_reverse
   phosphatidylcholine (1-16:0, 2-18:2) [lipid particle] -> phosphatidylcholine (1-16:0, 2-18:2) [endoplasmic reticulum membrane]

1440. phosphatidylcholine (1-16:0, 2-18:2) transport, ER membrane-mitochondrial membrane (t_0737)
   phosphatidylcholine (1-16:0, 2-18:2) [endoplasmic reticulum membrane] -> phosphatidylcholine (1-16:0, 2-18:2) [mitochondrial membrane]

1441. t_0737_reverse
   phosphatidylcholine (1-16:0, 2-18:2) [mitochondrial membrane] -> phosphatidylcholine (1-16:0, 2-18:2) [endoplasmic reticulum membrane]

1442. phosphatidylcholine (1-16:0, 2-18:2) [endoplasmic reticulum membrane] SLIME rxn (t_0823)
   phosphatidylcholine (1-16:0, 2-18:2) [endoplasmic reticulum membrane] -> 0.28044 C18:2 chain [cytoplasm] + 0.74205 phosphatidylcholine backbone [cytoplasm] + 0.25642 C16:0 chain [cytoplasm]

1443. phosphatidylcholine (1-16:0, 2-18:3) transport, ER membrane-cell envelope (t_0726)
   phosphatidylcholine (1-16:0, 2-18:3) [endoplasmic reticulum membrane] -> phosphatidylcholine (1-16:0, 2-18:3) [cell envelope]

1444. t_0726_reverse
   phosphatidylcholine (1-16:0, 2-18:3) [cell envelope] -> phosphatidylcholine (1-16:0, 2-18:3) [endoplasmic reticulum membrane]

1445. phosphatidylcholine (1-16:0, 2-18:3) transport, ER membrane-lipid particle (t_0732)
   phosphatidylcholine (1-16:0, 2-18:3) [endoplasmic reticulum membrane] -> phosphatidylcholine (1-16:0, 2-18:3) [lipid particle]

1446. t_0732_reverse
   phosphatidylcholine (1-16:0, 2-18:3) [lipid particle] -> phosphatidylcholine (1-16:0, 2-18:3) [endoplasmic reticulum membrane]

1447. phosphatidylcholine (1-16:0, 2-18:3) transport, ER membrane-mitochondrial membrane (t_0738)
   phosphatidylcholine (1-16:0, 2-18:3) [endoplasmic reticulum membrane] -> phosphatidylcholine (1-16:0, 2-18:3) [mitochondrial membrane]

1448. t_0738_reverse
   phosphatidylcholine (1-16:0, 2-18:3) [mitochondrial membrane] -> phosphatidylcholine (1-16:0, 2-18:3) [endoplasmic reticulum membrane]

1449. phosphatidylcholine (1-16:0, 2-18:3) [endoplasmic reticulum membrane] SLIME rxn (t_0824)
   phosphatidylcholine (1-16:0, 2-18:3) [endoplasmic reticulum membrane] -> 0.27843 C18:3 chain [cytoplasm] + 0.74004 phosphatidylcholine backbone [cytoplasm] + 0.25642 C16:0 chain [cytoplasm]

1450. phosphatidylcholine (1-18:0, 2-18:2) transport, ER membrane-cell envelope (t_0728)
   phosphatidylcholine (1-18:0, 2-18:2) [endoplasmic reticulum membrane] -> phosphatidylcholine (1-18:0, 2-18:2) [cell envelope]

1451. t_0728_reverse
   phosphatidylcholine (1-18:0, 2-18:2) [cell envelope] -> phosphatidylcholine (1-18:0, 2-18:2) [endoplasmic reticulum membrane]

1452. phosphatidylcholine (1-18:0, 2-18:2) transport, ER membrane-lipid particle (t_0734)
   phosphatidylcholine (1-18:0, 2-18:2) [endoplasmic reticulum membrane] -> phosphatidylcholine (1-18:0, 2-18:2) [lipid particle]

1453. t_0734_reverse
   phosphatidylcholine (1-18:0, 2-18:2) [lipid particle] -> phosphatidylcholine (1-18:0, 2-18:2) [endoplasmic reticulum membrane]

1454. phosphatidylcholine (1-18:0, 2-18:2) transport, ER membrane-mitochondrial membrane (t_0740)
   phosphatidylcholine (1-18:0, 2-18:2) [endoplasmic reticulum membrane] -> phosphatidylcholine (1-18:0, 2-18:2) [mitochondrial membrane]

1455. t_0740_reverse
   phosphatidylcholine (1-18:0, 2-18:2) [mitochondrial membrane] -> phosphatidylcholine (1-18:0, 2-18:2) [endoplasmic reticulum membrane]

1456. phosphatidylcholine (1-18:0, 2-18:2) [endoplasmic reticulum membrane] SLIME rxn (t_0826)
   phosphatidylcholine (1-18:0, 2-18:2) [endoplasmic reticulum membrane] -> 0.28044 C18:2 chain [cytoplasm] + 0.77011 phosphatidylcholine backbone [cytoplasm] + 0.28448 C18:0 chain [cytoplasm]

1457. phosphatidylcholine (1-18:0, 2-18:3) transport, ER membrane-cell envelope (t_0729)
   phosphatidylcholine (1-18:0, 2-18:3) [endoplasmic reticulum membrane] -> phosphatidylcholine (1-18:0, 2-18:3) [cell envelope]

1458. t_0729_reverse
   phosphatidylcholine (1-18:0, 2-18:3) [cell envelope] -> phosphatidylcholine (1-18:0, 2-18:3) [endoplasmic reticulum membrane]

1459. phosphatidylcholine (1-18:0, 2-18:3) transport, ER membrane-lipid particle (t_0735)
   phosphatidylcholine (1-18:0, 2-18:3) [endoplasmic reticulum membrane] -> phosphatidylcholine (1-18:0, 2-18:3) [lipid particle]

1460. t_0735_reverse
   phosphatidylcholine (1-18:0, 2-18:3) [lipid particle] -> phosphatidylcholine (1-18:0, 2-18:3) [endoplasmic reticulum membrane]

1461. phosphatidylcholine (1-18:0, 2-18:3) transport, ER membrane-mitochondrial membrane (t_0741)
   phosphatidylcholine (1-18:0, 2-18:3) [endoplasmic reticulum membrane] -> phosphatidylcholine (1-18:0, 2-18:3) [mitochondrial membrane]

1462. t_0741_reverse
   phosphatidylcholine (1-18:0, 2-18:3) [mitochondrial membrane] -> phosphatidylcholine (1-18:0, 2-18:3) [endoplasmic reticulum membrane]

1463. phosphatidylcholine (1-18:0, 2-18:3) [endoplasmic reticulum membrane] SLIME rxn (t_0827)
   phosphatidylcholine (1-18:0, 2-18:3) [endoplasmic reticulum membrane] -> 0.27843 C18:3 chain [cytoplasm] + 0.7681 phosphatidylcholine backbone [cytoplasm] + 0.28448 C18:0 chain [cytoplasm]

1464. phosphatidylethanolamine (1-16:0, 2-18:2) transport, ER membrane-cell envelope (t_0743)
   phosphatidylethanolamine (1-16:0, 2-18:2) [endoplasmic reticulum membrane] -> phosphatidylethanolamine (1-16:0, 2-18:2) [cell envelope]

1465. t_0743_reverse
   phosphatidylethanolamine (1-16:0, 2-18:2) [cell envelope] -> phosphatidylethanolamine (1-16:0, 2-18:2) [endoplasmic reticulum membrane]

1466. phosphatidylethanolamine (1-16:0, 2-18:2) transport, ER membrane-lipid particle (t_0749)
   phosphatidylethanolamine (1-16:0, 2-18:2) [endoplasmic reticulum membrane] -> phosphatidylethanolamine (1-16:0, 2-18:2) [lipid particle]

1467. t_0749_reverse
   phosphatidylethanolamine (1-16:0, 2-18:2) [lipid particle] -> phosphatidylethanolamine (1-16:0, 2-18:2) [endoplasmic reticulum membrane]

1468. phosphatidylethanolamine (1-16:0, 2-18:2) transport, ER membrane-mitochondrial membrane (t_0755)
   phosphatidylethanolamine (1-16:0, 2-18:2) [endoplasmic reticulum membrane] -> phosphatidylethanolamine (1-16:0, 2-18:2) [mitochondrial membrane]

1469. t_0755_reverse
   phosphatidylethanolamine (1-16:0, 2-18:2) [mitochondrial membrane] -> phosphatidylethanolamine (1-16:0, 2-18:2) [endoplasmic reticulum membrane]

1470. phosphatidylethanolamine (1-16:0, 2-18:2) transport, ER membrane-vacuolar membrane (t_0761)
   phosphatidylethanolamine (1-16:0, 2-18:2) [endoplasmic reticulum membrane] -> phosphatidylethanolamine (1-16:0, 2-18:2) [vacuolar membrane]

1471. t_0761_reverse
   phosphatidylethanolamine (1-16:0, 2-18:2) [vacuolar membrane] -> phosphatidylethanolamine (1-16:0, 2-18:2) [endoplasmic reticulum membrane]

1472. phosphatidylethanolamine (1-16:0, 2-18:2) [endoplasmic reticulum membrane] SLIME rxn (t_0811)
   phosphatidylethanolamine (1-16:0, 2-18:2) [endoplasmic reticulum membrane] -> 0.28044 C18:2 chain [cytoplasm] + 0.71597 phosphatidylethanolamine backbone [cytoplasm] + 0.25642 C16:0 chain [cytoplasm]

1473. phosphatidylethanolamine (1-16:0, 2-18:3) transport, ER membrane-cell envelope (t_0744)
   phosphatidylethanolamine (1-16:0, 2-18:3) [endoplasmic reticulum membrane] -> phosphatidylethanolamine (1-16:0, 2-18:3) [cell envelope]

1474. t_0744_reverse
   phosphatidylethanolamine (1-16:0, 2-18:3) [cell envelope] -> phosphatidylethanolamine (1-16:0, 2-18:3) [endoplasmic reticulum membrane]

1475. phosphatidylethanolamine (1-16:0, 2-18:3) transport, ER membrane-lipid particle (t_0750)
   phosphatidylethanolamine (1-16:0, 2-18:3) [endoplasmic reticulum membrane] -> phosphatidylethanolamine (1-16:0, 2-18:3) [lipid particle]

1476. t_0750_reverse
   phosphatidylethanolamine (1-16:0, 2-18:3) [lipid particle] -> phosphatidylethanolamine (1-16:0, 2-18:3) [endoplasmic reticulum membrane]

1477. phosphatidylethanolamine (1-16:0, 2-18:3) transport, ER membrane-mitochondrial membrane (t_0756)
   phosphatidylethanolamine (1-16:0, 2-18:3) [endoplasmic reticulum membrane] -> phosphatidylethanolamine (1-16:0, 2-18:3) [mitochondrial membrane]

1478. t_0756_reverse
   phosphatidylethanolamine (1-16:0, 2-18:3) [mitochondrial membrane] -> phosphatidylethanolamine (1-16:0, 2-18:3) [endoplasmic reticulum membrane]

1479. phosphatidylethanolamine (1-16:0, 2-18:3) transport, ER membrane-vacuolar membrane (t_0762)
   phosphatidylethanolamine (1-16:0, 2-18:3) [endoplasmic reticulum membrane] -> phosphatidylethanolamine (1-16:0, 2-18:3) [vacuolar membrane]

1480. t_0762_reverse
   phosphatidylethanolamine (1-16:0, 2-18:3) [vacuolar membrane] -> phosphatidylethanolamine (1-16:0, 2-18:3) [endoplasmic reticulum membrane]

1481. phosphatidylethanolamine (1-16:0, 2-18:3) [endoplasmic reticulum membrane] SLIME rxn (t_0812)
   phosphatidylethanolamine (1-16:0, 2-18:3) [endoplasmic reticulum membrane] -> 0.27843 C18:3 chain [cytoplasm] + 0.71396 phosphatidylethanolamine backbone [cytoplasm] + 0.25642 C16:0 chain [cytoplasm]

1482. phosphatidylethanolamine (1-18:0, 2-18:2) transport, ER membrane-cell envelope (t_0746)
   phosphatidylethanolamine (1-18:0, 2-18:2) [endoplasmic reticulum membrane] -> phosphatidylethanolamine (1-18:0, 2-18:2) [cell envelope]

1483. t_0746_reverse
   phosphatidylethanolamine (1-18:0, 2-18:2) [cell envelope] -> phosphatidylethanolamine (1-18:0, 2-18:2) [endoplasmic reticulum membrane]

1484. phosphatidylethanolamine (1-18:0, 2-18:2) transport, ER membrane-lipid particle (t_0752)
   phosphatidylethanolamine (1-18:0, 2-18:2) [endoplasmic reticulum membrane] -> phosphatidylethanolamine (1-18:0, 2-18:2) [lipid particle]

1485. t_0752_reverse
   phosphatidylethanolamine (1-18:0, 2-18:2) [lipid particle] -> phosphatidylethanolamine (1-18:0, 2-18:2) [endoplasmic reticulum membrane]

1486. phosphatidylethanolamine (1-18:0, 2-18:2) transport, ER membrane-mitochondrial membrane (t_0758)
   phosphatidylethanolamine (1-18:0, 2-18:2) [endoplasmic reticulum membrane] -> phosphatidylethanolamine (1-18:0, 2-18:2) [mitochondrial membrane]

1487. t_0758_reverse
   phosphatidylethanolamine (1-18:0, 2-18:2) [mitochondrial membrane] -> phosphatidylethanolamine (1-18:0, 2-18:2) [endoplasmic reticulum membrane]

1488. phosphatidylethanolamine (1-18:0, 2-18:2) transport, ER membrane-vacuolar membrane (t_0764)
   phosphatidylethanolamine (1-18:0, 2-18:2) [endoplasmic reticulum membrane] -> phosphatidylethanolamine (1-18:0, 2-18:2) [vacuolar membrane]

1489. t_0764_reverse
   phosphatidylethanolamine (1-18:0, 2-18:2) [vacuolar membrane] -> phosphatidylethanolamine (1-18:0, 2-18:2) [endoplasmic reticulum membrane]

1490. phosphatidylethanolamine (1-18:0, 2-18:2) [endoplasmic reticulum membrane] SLIME rxn (t_0814)
   phosphatidylethanolamine (1-18:0, 2-18:2) [endoplasmic reticulum membrane] -> 0.28044 C18:2 chain [cytoplasm] + 0.74403 phosphatidylethanolamine backbone [cytoplasm] + 0.28448 C18:0 chain [cytoplasm]

1491. phosphatidylethanolamine (1-18:0, 2-18:3) transport, ER membrane-cell envelope (t_0747)
   phosphatidylethanolamine (1-18:0, 2-18:3) [endoplasmic reticulum membrane] -> phosphatidylethanolamine (1-18:0, 2-18:3) [cell envelope]

1492. t_0747_reverse
   phosphatidylethanolamine (1-18:0, 2-18:3) [cell envelope] -> phosphatidylethanolamine (1-18:0, 2-18:3) [endoplasmic reticulum membrane]

1493. phosphatidylethanolamine (1-18:0, 2-18:3) transport, ER membrane-lipid particle (t_0753)
   phosphatidylethanolamine (1-18:0, 2-18:3) [endoplasmic reticulum membrane] -> phosphatidylethanolamine (1-18:0, 2-18:3) [lipid particle]

1494. t_0753_reverse
   phosphatidylethanolamine (1-18:0, 2-18:3) [lipid particle] -> phosphatidylethanolamine (1-18:0, 2-18:3) [endoplasmic reticulum membrane]

1495. phosphatidylethanolamine (1-18:0, 2-18:3) transport, ER membrane-mitochondrial membrane (t_0759)
   phosphatidylethanolamine (1-18:0, 2-18:3) [endoplasmic reticulum membrane] -> phosphatidylethanolamine (1-18:0, 2-18:3) [mitochondrial membrane]

1496. t_0759_reverse
   phosphatidylethanolamine (1-18:0, 2-18:3) [mitochondrial membrane] -> phosphatidylethanolamine (1-18:0, 2-18:3) [endoplasmic reticulum membrane]

1497. phosphatidylethanolamine (1-18:0, 2-18:3) transport, ER membrane-vacuolar membrane (t_0765)
   phosphatidylethanolamine (1-18:0, 2-18:3) [endoplasmic reticulum membrane] -> phosphatidylethanolamine (1-18:0, 2-18:3) [vacuolar membrane]

1498. t_0765_reverse
   phosphatidylethanolamine (1-18:0, 2-18:3) [vacuolar membrane] -> phosphatidylethanolamine (1-18:0, 2-18:3) [endoplasmic reticulum membrane]

1499. phosphatidylethanolamine (1-18:0, 2-18:3) [endoplasmic reticulum membrane] SLIME rxn (t_0815)
   phosphatidylethanolamine (1-18:0, 2-18:3) [endoplasmic reticulum membrane] -> 0.27843 C18:3 chain [cytoplasm] + 0.74202 phosphatidylethanolamine backbone [cytoplasm] + 0.28448 C18:0 chain [cytoplasm]

1500. phosphatidyl-L-serine (1-16:0, 2-18:2) transport, ER membrane-cell envelope (t_0767)
   phosphatidyl-L-serine (1-16:0, 2-18:2) [endoplasmic reticulum membrane] -> phosphatidyl-L-serine (1-16:0, 2-18:2) [cell envelope]

1501. t_0767_reverse
   phosphatidyl-L-serine (1-16:0, 2-18:2) [cell envelope] -> phosphatidyl-L-serine (1-16:0, 2-18:2) [endoplasmic reticulum membrane]

1502. phosphatidyl-L-serine (1-16:0, 2-18:2) transport, ER membrane-mitochondrial membrane (t_0773)
   phosphatidyl-L-serine (1-16:0, 2-18:2) [endoplasmic reticulum membrane] -> phosphatidyl-L-serine (1-16:0, 2-18:2) [mitochondrial membrane]

1503. t_0773_reverse
   phosphatidyl-L-serine (1-16:0, 2-18:2) [mitochondrial membrane] -> phosphatidyl-L-serine (1-16:0, 2-18:2) [endoplasmic reticulum membrane]

1504. phosphatidyl-L-serine (1-16:0, 2-18:2) transport, ER membrane-vacuolar membrane (t_0779)
   phosphatidyl-L-serine (1-16:0, 2-18:2) [endoplasmic reticulum membrane] -> phosphatidyl-L-serine (1-16:0, 2-18:2) [vacuolar membrane]

1505. t_0779_reverse
   phosphatidyl-L-serine (1-16:0, 2-18:2) [vacuolar membrane] -> phosphatidyl-L-serine (1-16:0, 2-18:2) [endoplasmic reticulum membrane]

1506. phosphatidyl-L-serine (1-16:0, 2-18:2) [endoplasmic reticulum membrane] SLIME rxn (t_0805)
   phosphatidyl-L-serine (1-16:0, 2-18:2) [endoplasmic reticulum membrane] -> 0.28044 C18:2 chain [cytoplasm] + 0.75998 phosphatidyl-L-serine backbone [endoplasmic reticulum membrane] + 0.25642 C16:0 chain [cytoplasm]

1507. phosphatidyl-L-serine (1-16:0, 2-18:3) transport, ER membrane-cell envelope (t_0768)
   phosphatidyl-L-serine (1-16:0, 2-18:3) [endoplasmic reticulum membrane] -> phosphatidyl-L-serine (1-16:0, 2-18:3) [cell envelope]

1508. t_0768_reverse
   phosphatidyl-L-serine (1-16:0, 2-18:3) [cell envelope] -> phosphatidyl-L-serine (1-16:0, 2-18:3) [endoplasmic reticulum membrane]

1509. phosphatidyl-L-serine (1-16:0, 2-18:3) transport, ER membrane-mitochondrial membrane (t_0774)
   phosphatidyl-L-serine (1-16:0, 2-18:3) [endoplasmic reticulum membrane] -> phosphatidyl-L-serine (1-16:0, 2-18:3) [mitochondrial membrane]

1510. t_0774_reverse
   phosphatidyl-L-serine (1-16:0, 2-18:3) [mitochondrial membrane] -> phosphatidyl-L-serine (1-16:0, 2-18:3) [endoplasmic reticulum membrane]

1511. phosphatidyl-L-serine (1-16:0, 2-18:3) transport, ER membrane-vacuolar membrane (t_0780)
   phosphatidyl-L-serine (1-16:0, 2-18:3) [endoplasmic reticulum membrane] -> phosphatidyl-L-serine (1-16:0, 2-18:3) [vacuolar membrane]

1512. t_0780_reverse
   phosphatidyl-L-serine (1-16:0, 2-18:3) [vacuolar membrane] -> phosphatidyl-L-serine (1-16:0, 2-18:3) [endoplasmic reticulum membrane]

1513. phosphatidyl-L-serine (1-16:0, 2-18:3) [endoplasmic reticulum membrane] SLIME rxn (t_0806)
   phosphatidyl-L-serine (1-16:0, 2-18:3) [endoplasmic reticulum membrane] -> 0.27843 C18:3 chain [cytoplasm] + 0.75797 phosphatidyl-L-serine backbone [endoplasmic reticulum membrane] + 0.25642 C16:0 chain [cytoplasm]

1514. phosphatidyl-L-serine (1-18:0, 2-18:2) transport, ER membrane-cell envelope (t_0770)
   phosphatidyl-L-serine (1-18:0, 2-18:2) [endoplasmic reticulum membrane] -> phosphatidyl-L-serine (1-18:0, 2-18:2) [cell envelope]

1515. t_0770_reverse
   phosphatidyl-L-serine (1-18:0, 2-18:2) [cell envelope] -> phosphatidyl-L-serine (1-18:0, 2-18:2) [endoplasmic reticulum membrane]

1516. phosphatidyl-L-serine (1-18:0, 2-18:2) transport, ER membrane-mitochondrial membrane (t_0776)
   phosphatidyl-L-serine (1-18:0, 2-18:2) [endoplasmic reticulum membrane] -> phosphatidyl-L-serine (1-18:0, 2-18:2) [mitochondrial membrane]

1517. t_0776_reverse
   phosphatidyl-L-serine (1-18:0, 2-18:2) [mitochondrial membrane] -> phosphatidyl-L-serine (1-18:0, 2-18:2) [endoplasmic reticulum membrane]

1518. phosphatidyl-L-serine (1-18:0, 2-18:2) transport, ER membrane-vacuolar membrane (t_0782)
   phosphatidyl-L-serine (1-18:0, 2-18:2) [endoplasmic reticulum membrane] -> phosphatidyl-L-serine (1-18:0, 2-18:2) [vacuolar membrane]

1519. t_0782_reverse
   phosphatidyl-L-serine (1-18:0, 2-18:2) [vacuolar membrane] -> phosphatidyl-L-serine (1-18:0, 2-18:2) [endoplasmic reticulum membrane]

1520. phosphatidyl-L-serine (1-18:0, 2-18:2) [endoplasmic reticulum membrane] SLIME rxn (t_0808)
   phosphatidyl-L-serine (1-18:0, 2-18:2) [endoplasmic reticulum membrane] -> 0.28044 C18:2 chain [cytoplasm] + 0.78804 phosphatidyl-L-serine backbone [endoplasmic reticulum membrane] + 0.28448 C18:0 chain [cytoplasm]

1521. phosphatidyl-L-serine (1-18:0, 2-18:3) transport, ER membrane-cell envelope (t_0771)
   phosphatidyl-L-serine (1-18:0, 2-18:3) [endoplasmic reticulum membrane] -> phosphatidyl-L-serine (1-18:0, 2-18:3) [cell envelope]

1522. t_0771_reverse
   phosphatidyl-L-serine (1-18:0, 2-18:3) [cell envelope] -> phosphatidyl-L-serine (1-18:0, 2-18:3) [endoplasmic reticulum membrane]

1523. phosphatidyl-L-serine (1-18:0, 2-18:3) transport, ER membrane-mitochondrial membrane (t_0777)
   phosphatidyl-L-serine (1-18:0, 2-18:3) [endoplasmic reticulum membrane] -> phosphatidyl-L-serine (1-18:0, 2-18:3) [mitochondrial membrane]

1524. t_0777_reverse
   phosphatidyl-L-serine (1-18:0, 2-18:3) [mitochondrial membrane] -> phosphatidyl-L-serine (1-18:0, 2-18:3) [endoplasmic reticulum membrane]

1525. phosphatidyl-L-serine (1-18:0, 2-18:3) transport, ER membrane-vacuolar membrane (t_0783)
   phosphatidyl-L-serine (1-18:0, 2-18:3) [endoplasmic reticulum membrane] -> phosphatidyl-L-serine (1-18:0, 2-18:3) [vacuolar membrane]

1526. t_0783_reverse
   phosphatidyl-L-serine (1-18:0, 2-18:3) [vacuolar membrane] -> phosphatidyl-L-serine (1-18:0, 2-18:3) [endoplasmic reticulum membrane]

1527. phosphatidyl-L-serine (1-18:0, 2-18:3) [endoplasmic reticulum membrane] SLIME rxn (t_0809)
   phosphatidyl-L-serine (1-18:0, 2-18:3) [endoplasmic reticulum membrane] -> 0.27843 C18:3 chain [cytoplasm] + 0.78603 phosphatidyl-L-serine backbone [endoplasmic reticulum membrane] + 0.28448 C18:0 chain [cytoplasm]

1528. TAG (1-16:0, 2-18:2, 3-16:0) transport, ER membrane-lipid particle (t_0787)
   triglyceride (1-16:0, 2-18:2, 3-16:0) [endoplasmic reticulum membrane] -> triglyceride (1-16:0, 2-18:2, 3-16:0) [lipid particle]

1529. t_0787_reverse
   triglyceride (1-16:0, 2-18:2, 3-16:0) [lipid particle] -> triglyceride (1-16:0, 2-18:2, 3-16:0) [endoplasmic reticulum membrane]

1530. triglyceride (1-16:0, 2-18:2, 3-16:0) [endoplasmic reticulum membrane] SLIME rxn (t_0831)
   triglyceride (1-16:0, 2-18:2, 3-16:0) [endoplasmic reticulum membrane] -> 0.28044 C18:2 chain [cytoplasm] + 0.83133 triglyceride backbone [cytoplasm] + 0.51284 C16:0 chain [cytoplasm]

1531. TAG (1-16:0, 2-18:2, 3-18:0) transport, ER membrane-lipid particle (t_0788)
   triglyceride (1-16:0, 2-18:2, 3-18:0) [endoplasmic reticulum membrane] -> triglyceride (1-16:0, 2-18:2, 3-18:0) [lipid particle]

1532. t_0788_reverse
   triglyceride (1-16:0, 2-18:2, 3-18:0) [lipid particle] -> triglyceride (1-16:0, 2-18:2, 3-18:0) [endoplasmic reticulum membrane]

1533. triglyceride (1-16:0, 2-18:2, 3-18:0) [endoplasmic reticulum membrane] SLIME rxn (t_0832)
   triglyceride (1-16:0, 2-18:2, 3-18:0) [endoplasmic reticulum membrane] -> 0.28044 C18:2 chain [cytoplasm] + 0.85939 triglyceride backbone [cytoplasm] + 0.25642 C16:0 chain [cytoplasm] + 0.28448 C18:0 chain [cytoplasm]

1534. TAG (1-16:0, 2-18:2, 3-18:1) transport, ER membrane-lipid particle (t_0789)
   triglyceride (1-16:0, 2-18:2, 3-18:1) [endoplasmic reticulum membrane] -> triglyceride (1-16:0, 2-18:2, 3-18:1) [lipid particle]

1535. t_0789_reverse
   triglyceride (1-16:0, 2-18:2, 3-18:1) [lipid particle] -> triglyceride (1-16:0, 2-18:2, 3-18:1) [endoplasmic reticulum membrane]

1536. triglyceride (1-16:0, 2-18:2, 3-18:1) [endoplasmic reticulum membrane] SLIME rxn (t_0833)
   triglyceride (1-16:0, 2-18:2, 3-18:1) [endoplasmic reticulum membrane] -> 0.28044 C18:2 chain [cytoplasm] + 0.85737 triglyceride backbone [cytoplasm] + 0.25642 C16:0 chain [cytoplasm] + 0.28246 C18:1 chain [cytoplasm]

1537. TAG (1-16:0, 2-18:3, 3-16:0) transport, ER membrane-lipid particle (t_0790)
   triglyceride (1-16:0, 2-18:3, 3-16:0) [endoplasmic reticulum membrane] -> triglyceride (1-16:0, 2-18:3, 3-16:0) [lipid particle]

1538. t_0790_reverse
   triglyceride (1-16:0, 2-18:3, 3-16:0) [lipid particle] -> triglyceride (1-16:0, 2-18:3, 3-16:0) [endoplasmic reticulum membrane]

1539. triglyceride (1-16:0, 2-18:3, 3-16:0) [endoplasmic reticulum membrane] SLIME rxn (t_0834)
   triglyceride (1-16:0, 2-18:3, 3-16:0) [endoplasmic reticulum membrane] -> 0.27843 C18:3 chain [cytoplasm] + 0.82932 triglyceride backbone [cytoplasm] + 0.51284 C16:0 chain [cytoplasm]

1540. TAG (1-16:0, 2-18:3, 3-18:0) transport, ER membrane-lipid particle (t_0791)
   triglyceride (1-16:0, 2-18:3, 3-18:0) [endoplasmic reticulum membrane] -> triglyceride (1-16:0, 2-18:3, 3-18:0) [lipid particle]

1541. t_0791_reverse
   triglyceride (1-16:0, 2-18:3, 3-18:0) [lipid particle] -> triglyceride (1-16:0, 2-18:3, 3-18:0) [endoplasmic reticulum membrane]

1542. triglyceride (1-16:0, 2-18:3, 3-18:0) [endoplasmic reticulum membrane] SLIME rxn (t_0835)
   triglyceride (1-16:0, 2-18:3, 3-18:0) [endoplasmic reticulum membrane] -> 0.27843 C18:3 chain [cytoplasm] + 0.85738 triglyceride backbone [cytoplasm] + 0.25642 C16:0 chain [cytoplasm] + 0.28448 C18:0 chain [cytoplasm]

1543. TAG (1-16:0, 2-18:3, 3-18:1) transport, ER membrane-lipid particle (t_0792)
   triglyceride (1-16:0, 2-18:3, 3-18:1) [endoplasmic reticulum membrane] -> triglyceride (1-16:0, 2-18:3, 3-18:1) [lipid particle]

1544. t_0792_reverse
   triglyceride (1-16:0, 2-18:3, 3-18:1) [lipid particle] -> triglyceride (1-16:0, 2-18:3, 3-18:1) [endoplasmic reticulum membrane]

1545. triglyceride (1-16:0, 2-18:3, 3-18:1) [endoplasmic reticulum membrane] SLIME rxn (t_0836)
   triglyceride (1-16:0, 2-18:3, 3-18:1) [endoplasmic reticulum membrane] -> 0.27843 C18:3 chain [cytoplasm] + 0.85536 triglyceride backbone [cytoplasm] + 0.25642 C16:0 chain [cytoplasm] + 0.28246 C18:1 chain [cytoplasm]

1546. TAG (1-18:0, 2-18:2, 3-16:0) transport, ER membrane-lipid particle (t_0796)
   triglyceride (1-18:0, 2-18:2, 3-16:0) [endoplasmic reticulum membrane] -> triglyceride (1-18:0, 2-18:2, 3-16:0) [lipid particle]

1547. t_0796_reverse
   triglyceride (1-18:0, 2-18:2, 3-16:0) [lipid particle] -> triglyceride (1-18:0, 2-18:2, 3-16:0) [endoplasmic reticulum membrane]

1548. triglyceride (1-18:0, 2-18:2, 3-16:0) [endoplasmic reticulum membrane] SLIME rxn (t_0840)
   triglyceride (1-18:0, 2-18:2, 3-16:0) [endoplasmic reticulum membrane] -> 0.28044 C18:2 chain [cytoplasm] + 0.85939 triglyceride backbone [cytoplasm] + 0.25642 C16:0 chain [cytoplasm] + 0.28448 C18:0 chain [cytoplasm]

1549. TAG (1-18:0, 2-18:2, 3-18:0) transport, ER membrane-lipid particle (t_0797)
   triglyceride (1-18:0, 2-18:2, 3-18:0) [endoplasmic reticulum membrane] -> triglyceride (1-18:0, 2-18:2, 3-18:0) [lipid particle]

1550. t_0797_reverse
   triglyceride (1-18:0, 2-18:2, 3-18:0) [lipid particle] -> triglyceride (1-18:0, 2-18:2, 3-18:0) [endoplasmic reticulum membrane]

1551. triglyceride (1-18:0, 2-18:2, 3-18:0) [endoplasmic reticulum membrane] SLIME rxn (t_0841)
   triglyceride (1-18:0, 2-18:2, 3-18:0) [endoplasmic reticulum membrane] -> 0.28044 C18:2 chain [cytoplasm] + 0.88745 triglyceride backbone [cytoplasm] + 0.56896 C18:0 chain [cytoplasm]

1552. TAG (1-18:0, 2-18:2, 3-18:1) transport, ER membrane-lipid particle (t_0798)
   triglyceride (1-18:0, 2-18:2, 3-18:1) [endoplasmic reticulum membrane] -> triglyceride (1-18:0, 2-18:2, 3-18:1) [lipid particle]

1553. t_0798_reverse
   triglyceride (1-18:0, 2-18:2, 3-18:1) [lipid particle] -> triglyceride (1-18:0, 2-18:2, 3-18:1) [endoplasmic reticulum membrane]

1554. triglyceride (1-18:0, 2-18:2, 3-18:1) [endoplasmic reticulum membrane] SLIME rxn (t_0842)
   triglyceride (1-18:0, 2-18:2, 3-18:1) [endoplasmic reticulum membrane] -> 0.28044 C18:2 chain [cytoplasm] + 0.88543 triglyceride backbone [cytoplasm] + 0.28448 C18:0 chain [cytoplasm] + 0.28246 C18:1 chain [cytoplasm]

1555. TAG (1-18:0, 2-18:3, 3-16:0) transport, ER membrane-lipid particle (t_0799)
   triglyceride (1-18:0, 2-18:3, 3-16:0) [endoplasmic reticulum membrane] -> triglyceride (1-18:0, 2-18:3, 3-16:0) [lipid particle]

1556. t_0799_reverse
   triglyceride (1-18:0, 2-18:3, 3-16:0) [lipid particle] -> triglyceride (1-18:0, 2-18:3, 3-16:0) [endoplasmic reticulum membrane]

1557. triglyceride (1-18:0, 2-18:3, 3-16:0) [endoplasmic reticulum membrane] SLIME rxn (t_0843)
   triglyceride (1-18:0, 2-18:3, 3-16:0) [endoplasmic reticulum membrane] -> 0.27843 C18:3 chain [cytoplasm] + 0.85738 triglyceride backbone [cytoplasm] + 0.25642 C16:0 chain [cytoplasm] + 0.28448 C18:0 chain [cytoplasm]

1558. TAG (1-18:0, 2-18:3, 3-18:0) transport, ER membrane-lipid particle (t_0800)
   triglyceride (1-18:0, 2-18:3, 3-18:0) [endoplasmic reticulum membrane] -> triglyceride (1-18:0, 2-18:3, 3-18:0) [lipid particle]

1559. t_0800_reverse
   triglyceride (1-18:0, 2-18:3, 3-18:0) [lipid particle] -> triglyceride (1-18:0, 2-18:3, 3-18:0) [endoplasmic reticulum membrane]

1560. triglyceride (1-18:0, 2-18:3, 3-18:0) [endoplasmic reticulum membrane] SLIME rxn (t_0844)
   triglyceride (1-18:0, 2-18:3, 3-18:0) [endoplasmic reticulum membrane] -> 0.27843 C18:3 chain [cytoplasm] + 0.88544 triglyceride backbone [cytoplasm] + 0.56896 C18:0 chain [cytoplasm]

1561. TAG (1-18:0, 2-18:3, 3-18:1) transport, ER membrane-lipid particle (t_0801)
   triglyceride (1-18:0, 2-18:3, 3-18:1) [endoplasmic reticulum membrane] -> triglyceride (1-18:0, 2-18:3, 3-18:1) [lipid particle]

1562. t_0801_reverse
   triglyceride (1-18:0, 2-18:3, 3-18:1) [lipid particle] -> triglyceride (1-18:0, 2-18:3, 3-18:1) [endoplasmic reticulum membrane]

1563. triglyceride (1-18:0, 2-18:3, 3-18:1) [endoplasmic reticulum membrane] SLIME rxn (t_0845)
   triglyceride (1-18:0, 2-18:3, 3-18:1) [endoplasmic reticulum membrane] -> 0.27843 C18:3 chain [cytoplasm] + 0.88342 triglyceride backbone [cytoplasm] + 0.28448 C18:0 chain [cytoplasm] + 0.28246 C18:1 chain [cytoplasm]

1564. 1-acyl-sn-glycerol 3-phosphate (16:0) transport, ER membrane-vacuolar membrane (t_0802)
   1-acyl-sn-glycerol 3-phosphate (16:0) [endoplasmic reticulum membrane] -> 1-acyl-sn-glycerol 3-phosphate (16:0) [vacuolar membrane]

1565. t_0802_reverse
   1-acyl-sn-glycerol 3-phosphate (16:0) [vacuolar membrane] -> 1-acyl-sn-glycerol 3-phosphate (16:0) [endoplasmic reticulum membrane]

1566. 1-acyl-sn-glycerol 3-phosphate (18:0) transport, ER membrane-vacuolar membrane (t_0803)
   1-acyl-sn-glycerol 3-phosphate (18:0) [endoplasmic reticulum membrane] -> 1-acyl-sn-glycerol 3-phosphate (18:0) [vacuolar membrane]

1567. t_0803_reverse
   1-acyl-sn-glycerol 3-phosphate (18:0) [vacuolar membrane] -> 1-acyl-sn-glycerol 3-phosphate (18:0) [endoplasmic reticulum membrane]